AGORA2 Bacillus cereus HuA2 4, a genome-scale metabolic model of Bacillus cereus HuA2 4: subsystems with one or two reactions

Polycyclic aromatic hydrocarbon degradation
1. Salicylate hydroxylase (EC 1.14.13.1)
   1-Hydroxy-2-naphthoate + 2 H+ + NADH + O2 => 1,2-Naphthalenediol + CO2 + H2O + NAD+  (cytosol)
   Genes: IG7_RS10050
2. salicylate,NADH:oxygen oxidoreductase (1-hydroxylating, decarboxylating), EC 1.14.13.1
   H+ + NADH + O2 + Salicylic acid, o-Hydroxybenzoic acid => Catechol + CO2 + H2O + NAD+  (cytosol)
   Genes: IG7_RS10050

D-Arginine and D-ornithine metabolism
1. D-Arginine:2-oxoglutarate aminotransferase
   2-Oxocarboxylate + D-arginine <=> 5-Guanidino-2-oxopentanoate + D-Amino acid + H+  (cytosol)
   Genes: WP_002141635.1 or WP_002129974.1
2. D-Ornithine:2-oxoglutarate aminotransferase
   2-Oxocarboxylate + D-ornithinium(1+) <=> 5-amino-2-oxopentanoic acid + D-Amino acid + H+  (cytosol)
   Genes: WP_002141635.1 or WP_002129974.1

Toluene degradation
1. (3S)-3-Hydroxyacyl-CoA:NAD+ oxidoreductase
   (Hydroxymethylphenyl)succinyl-CoA + NAD+ <=> Benzoylsuccinyl-CoA + H+ + NADH  (cytosol)
   Genes: WP_002143651.1 or IG7_RS23715
2. 4-Carboxymethyl-4-methylbut-2-en-1,4-olide methylmutase
   4-Methylmuconolactone <=> 3-Methylmuconolactone  (cytosol)
   Genes: WP_002010008.1

Carbon fixation pathways in prokaryotes
1. 3-Hydroxypropionyl-CoA hydro-lyase
   3-hydroxypropanoyl-CoA(4-) <=> H2O + acryloyl-CoA(4-)  (cytosol)
   Genes: WP_002088868.1 or WP_002142267.1 or WP_002033079.1 or IG7_RS21205 or WP_002015250.1 or WP_002143344.1 or WP_002140550.1
2. 3-Hydroxypropionyl-CoA Synthatase
   3-hydroxypropanoyl-CoA(4-) + ADP + phosphate <=> 3-hydroxypropionate + ATP + CoA  (cytosol)
   Genes: IG7_RS10795 or WP_002141678.1

Caprolactam degradation
1. N-(6-Aminohexanoyl)-6-aminohexanoate amidohydrolase
   N-(6-Aminohexanoyl)-6-aminohexanoate + H2O <=> 2 6-Aminohexanoate  (cytosol)
   Genes: WP_002142617.1

Glycine, serine and threonine metabolism
1. 2-Aminobut-2-enoate aminohydrolase (spontaneous)
   2-Aminobut-2-enoate + H2O <=> 2-Oxobutanoate + Ammonium  (cytosol)
   Genes: WP_002033113.1

Steroid metabolism
1. Acetyl-CoA:cortisol O-acetyltransferase
   Acetyl-CoA + cortisol <=> CoA + Hydrocortisone acetate  (cytosol)
   Genes: WP_002091498.1
2. 3alpha,7alpha,24-trihydroxy-5beta-cholestanoyl-CoA oxidoreductase (NAD)
   25(S)-trihydroxycoprostanoyl-CoA + NAD+ <=> 3a,7a-Dihydroxy-5b-24-oxocholestanoyl-CoA + H+ + NADH  (cytosol)
   Genes: IG7_RS23715 or WP_002143651.1

Tropane, piperidine and pyridine alkaloid biosynthesis
1. acetyl-CoA:pseudotropine O-acetyltransferase
   Acetyl-CoA + Pseudotropine <=> Acetylpseudotropine + CoA  (cytosol)
   Genes: IG7_RS19550 or WP_002143097.1
2. acyl-CoA:pseudotropine O-acyltransferase
   Acyl coenzyme A + Pseudotropine <=> CoA + H+ + O-Acylpseudotropine  (cytosol)
   Genes: IG7_RS19550 or WP_002143097.1

Phosphonate and phosphinate metabolism
1. 2 aminoethylphosphonate pyruvate transaminase, EC 2.6.1.37
   (2-Aminoethyl)phosphonate + Pyruvate => L-alanine + Phosphonoacetaldehyde  (cytosol)
   Genes: IG7_RS05885

Indole alkaloid biosynthesis
1. 17-O-acetylnorajmaline:NADP+ oxidoreductase
   17-O-Acetylnorajmaline + NADP+ <=> 1,2-Dihydrovomilenine + 2 H+ + NADPH  (cytosol)
   Genes: WP_002085951.1 or WP_002140988.1

Atrazine degradation
1. biuret amidohydrolase
   Biuret + H2O <=> Allophanate + Ammonium  (cytosol)
   Genes: IG7_RS18545 or WP_002014846.1 or WP_002014496.1 or IG7_RS18000
2. Biuret amidohydrolase
   Biuret + H2O + H+ <=> CO2 + Ammonium + Urea  (cytosol)
   Genes: WP_002014846.1 or IG7_RS18545 or IG7_RS18000 or WP_002014496.1

C5-branched dibasic acid metabolism
1. (3S)-citryl-CoA oxaloacetate-lyase (acetyl-CoA-forming)
   (3S)-Citryl-CoA <=> Acetyl-CoA + H+ + Oxaloacetate  (cytosol)
   Genes: IG7_RS26335

Oxidative phosphorylation
1. Cytochrome Cbb3 oxidase (Ubiquinol), EC 1.10.3.10
   4 H+ [cytosol] + 0.5 O2 [cytosol] + Ubiquinol-8 [cytosol] => H2O [cytosol] + 4 H+ [extracellular space] + Ubiquinone-8 [cytosol]
   Genes: 1053203.3.3784_8.peg or 1053203.3.3785_7.peg or 1053203.3.3786_6.peg or 1053203.3.3787_5.peg
2. Inorganic Diphosphatase, EC 3.6.1.1
   H2O + Diphosphate => H+ + 2 phosphate  (cytosol)
   Genes: WP_002032629.1 or IG7_RS13095

Nicotine degradation
1. 2,3-Dimethylmalate pyruvate-lyase
   2,3-Dimethylmalate <=> Propionate + Pyruvate  (cytosol)
   Genes: WP_002089233.1

tRNA Charging
1. glutamyl-tRNA reductase, EC 1.2.1.70
   L-Glutamyl-tRNA(Glu) + H+ + NADPH => L-Glutamate 1-semialdehyde + NADP+ + tRNA (Glu)  (cytosol)
   Genes: IG7_RS21005 or WP_002143275.1
2. Glutamyl-tRNA synthetase, EC 6.1.1.17
   ATP + L-glutamate + tRNA (Glu) => AMP + L-Glutamyl-tRNA(Glu) + Diphosphate  (cytosol)
   Genes: IG7_RS00055

Glycosphingolipid metabolism
1. Beta-Galactosidase, EC 3.2.1.23
   gibberellin A1(1-) + H2O => GA2 + D-Galactose  (cytosol)
   Genes: IG7_RS01015 or IG7_RS01085

Arachidonic acid metabolism
1. Glutathione Peroxidase, EC 1.11.1.9
   5(S)-HPETE(1-) + 2 Reduced glutathione => 5(S)-HETE + Oxidized glutathione + H2O  (cytosol)
   Genes: WP_002135920.1

Biosynthesis of siderophore group nonribosomal peptides
1. isochorismatase, EC 3.3.2.1
   H2O + Isochorismate => 2,3-Dihydro-2,3-dihydroxybenzoate + Pyruvate  (cytosol)
   Genes: IG7_RS13870 or WP_002141684.1 or IG7_RS24065 or WP_002091344.1 or WP_002141638.1 or IG7_RS07215 or WP_002030602.1 or WP_002142250.1 or WP_033713130.1 or WP_002130738.1 or IG7_RS01205 or WP_002030879.1
2. Isochorismate pyruvate-lyase (salicylate-forming), EC 4.1.99.-
   Isochorismate => Pyruvate + Salicylic acid, o-Hydroxybenzoic acid  (cytosol)
   Genes: IG7_RS19740 or WP_002015042.1

Taurine and hypotaurine metabolism
1. 3-Sulfoalanine Carboxy-Lyase, EC 4.1.1.15, 4.1.1.29
   L-cysteate(1-) + H+ => CO2 + Taurine  (cytosol)
   Genes: WP_002143970.1 or IG7_RS18480 or WP_002142966.1
2. L-arginine:taurine amidinotransferase
   L-arginine + Taurine <=> Ornithine + Taurocyamine  (cytosol)
   Genes: IG7_RS15460 or IG7_RS02735

Histone phosphorylation
1. [Protein]-L-serine epimerase
   Protein serine <=> [Protein]-D-serine  (cytosol)
   Genes: WP_002143279.1 or IG7_RS21085
2. ATP:protein-L-histidine N(pi)-phosphotransferase
   ATP + Protein histidine => ADP + H+ + Protein N-pros-phosphohistidine  (cytosol)
   Genes: WP_002015546.1 or IG7_RS21750

Limonene and pinene degradation
1. cis-2-Methyl-5-isopropylhexa-2,5-dienal dehydrogenase
   cis-2-Methyl-5-isopropylhexa-2,5-dienal + H2O + NAD+ <=> cis-2-Methyl-5-isopropylhexa-2,5-dienoic acid + 2 H+ + NADH  (cytosol)
   Genes: IG7_RS11175 or WP_002141744.1 or WP_002014577.1 or IG7_RS17400
2. trans-2-Methyl-5-isopropylhexa-2,5-dienal dehydrogenase
   H2O + NAD+ + trans-2-Methyl-5-isopropylhexa-2,5-dienal <=> 2 H+ + NADH + trans-2-Methyl-5-isopropylhexa-2,5-dienoic acid  (cytosol)
   Genes: IG7_RS17400 or WP_002014577.1 or IG7_RS11175 or WP_002141744.1

Primary amine metabolism
1. N-Methyl-2-oxoglutaramate methylamidohydrolase
   H2O + N-Methyl-2-oxoglutaramate <=> 2-Oxoglutarate + methylammonium  (cytosol)
   Genes: WP_002141413.1 or WP_002140554.1 or WP_002141334.1

Cyanoamino acid metabolism
1. (Z)-phenylacetaldehyde-oxime hydro-lyase
   (Z)-Phenylacetaldehyde oxime <=> Benzyl cyanide + H2O  (cytosol)
   Genes: WP_002141421.1 or IG7_RS00835 or IG7_RS09330 or WP_002009971.1

Aminophosphonate metabolism
1. phosphonoacetaldehyde hydrolase, EC 3.11.1.1
   H2O + Phosphonoacetaldehyde => Acetaldehyde + phosphate  (cytosol)
   Genes: WP_002140928.1 or IG7_RS05880

Bile acid synthesis
1. Palmitoyl Coenzyme A Hydrolase
   choloyl-CoA(4-) + H2O => Cholate + CoA + H+  (cytosol)
   Genes: WP_002141678.1 or IG7_RS10795
2. Alcohol Dehydrogenase Bile Acid Biosynthesis
   NAD+ + 5beta-cholestane-3alpha,7alpha,26-triol <=> H+ + NADH + 3alpha,7alpha-dihydroxy-5beta-cholestan-26-al  (cytosol)
   Genes: IG7_RS10450 or WP_002141979.1 or WP_002141613.1 or WP_002140691.1 or WP_002142740.1 or IG7_RS12465 or IG7_RS20525 or WP_002142609.1

Lipoate metabolism
1. RE1944, EC 2.3.1.65
   ATP + Lipoate <=> lipoyl-AMP(1-) + Diphosphate  (cytosol)
   Genes: IG7_RS04810

Carbon fixation in photosynthetic organisms
1. Sedoheptulose 1,7-bisphosphate 1-phosphohydrolase
   H2O + Sedoheptulose 1,7-bisphosphate => phosphate + Sedoheptulose 7-phosphate  (cytosol)
   Genes: WP_002011701.1